Valine, leucine and isoleucine degradation in Escherichia coli 042
Subsystem of Escherichia_31 (cgj-tang/MAMBO_MCMC_run), a genome-scale metabolic model of Escherichia coli 042. It holds 9 reactions and 7 genes.
The model file names no subsystems; reactions are grouped by the subsystem or pathway that their identifiers have in BiGG, VMH, KEGG or MetaCyc, so a group may be only a fragment of its pathway.

1. (2S,3S)-3-hydroxy-2-methylbutanoyl-CoA:NAD+ oxidoreductase (rxn02933_c0), EC 1.1.1.178, 1.1.1.35
   NAD + 2-methyl-3-hydroxy-butyryl-CoA ⇌ NADH + H+ + 2-Methylacetoacetyl-CoA  (cytosol_0)
   Genes: (((fig|216592.3.peg.2700) or (fig|216592.3.peg.4377)) and unknown gene) or ((fig|216592.3.peg.4377) or (fig|216592.3.peg.2700))

2. acetyl CoA propanoyl CoA 2 C acetyltransferase (rxn00676_c0), EC 2.3.1.16, 2.3.1.9
   Acetyl-CoA + Propionyl-CoA ⇌ CoA + 2-Methylacetoacetyl-CoA  (cytosol_0)
   Genes: (fig|216592.3.peg.4376) or (fig|216592.3.peg.2701)

3. L-Isoleucine:2-oxoglutarate aminotransferase (rxn01575_c0), EC 2.6.1.42
   2-Oxoglutarate + L-Isoleucine ⇌ L-Glutamate + 3MOP  (cytosol_0)
   Genes: fig|216592.3.peg.4299

4. L-Valine:2-oxoglutarate aminotransferase (rxn00903_c0), EC 2.6.1.42, 2.6.1.6
   2-Oxoglutarate + L-Valine ⇌ L-Glutamate + 3-Methyl-2-oxobutanoate  (cytosol_0)
   Genes: fig|216592.3.peg.4299

5. L-Leucine:2-oxoglutarate aminotransferase (rxn00806_c0), EC 2.6.1.42, 2.6.1.6, 2.6.1.67
   2-Oxoglutarate + L-Leucine ⇌ L-Glutamate + 4MOP  (cytosol_0)
   Genes: fig|216592.3.peg.4299

6. (S)-3-Hydroxyisobutyryl-CoA hydro-lyase (rxn02949_c0), EC 4.2.1.17
   H2O + Methacrylyl-CoA ⇌ (S)-3-Hydroxyisobutyryl-CoA  (cytosol_0)
   Genes: (fig|216592.3.peg.2700) or (fig|216592.3.peg.4377)

7. (2S,3S)-3-Hydroxy-2-methylbutanoyl-CoA hydro-liase (rxn02934_c0), EC 4.2.1.17
   2-methyl-3-hydroxy-butyryl-CoA ⇌ H2O + Tiglyl-CoA  (cytosol_0)
   Genes: (fig|216592.3.peg.2700) or (fig|216592.3.peg.4377)

8. Methylmalonyl CoA CoA carbonylmutase (rxn00602_c0), EC 5.4.99.2
   L-methylmalonyl-CoA ⇌ Succinyl-CoA  (cytosol_0)
   Genes: fig|216592.3.peg.3259

9. (2S)-alpha-Leucine 2,3-aminomutase (rxn00807_c0), EC 5.4.3.7
   L-Leucine ⇌ L-beta-Leucine  (cytosol_0)
   Genes: fig|216592.3.peg.2625

Genes: fig|216592.3.peg.2700, fig|216592.3.peg.4377, fig|216592.3.peg.4299, fig|216592.3.peg.3259, fig|216592.3.peg.2625, fig|216592.3.peg.4376, fig|216592.3.peg.2701